AGORA2 Escherichia coli KTE59: genome-scale metabolic model of Escherichia coli KTE59 (version 2.01)
AGORA2 reconstructs the metabolism of human-associated microbes: drafts from KBase/ModelSEED refined with the DEMETER pipeline (Heinken et al. 2023, PMID 36658342).

The model has 3560 reactions, 3102 metabolites and 1462 genes. Metabolites by compartment: cytosol 2002, extracellular space 550, periplasm 550.

Subsystems (reactions, genes):
- Transport, periplasmatic: 1135, 0
- Exchange/demand reaction: 570, 117
- Glycerophospholipid metabolism: 204, 79
- Drug metabolism: 182, 4
- Fatty acid synthesis: 133, 15
- Nucleotide interconversion: 86, 77
- Arginine and proline metabolism: 47, 78
- Cell wall biosynthesis: 39, 38
- Reactions with no subsystem: 39, 18
- Glycolysis/gluconeogenesis: 38, 74
- Pyruvate metabolism: 34, 86
- Xenobiotics metabolism: 34, 44
- Valine, leucine, and isoleucine metabolism: 32, 40
- Pentose phosphate pathway: 31, 48
- Lipopolysaccharide biosynthesis: 31, 34
- Pentose and glucuronate interconversions: 30, 57
- Methionine and cysteine metabolism: 30, 42
- Folate metabolism: 29, 32
- Fructose and mannose metabolism: 29, 59
- Ubiquinone and other terpenoid-quinone biosynthesis: 27, 17
- Starch and sucrose metabolism: 26, 28
- Citric acid cycle: 24, 46
- Glycine, serine, alanine, and threonine metabolism: 24, 48
- Flavonoid, isoflavonoid, and polyphenol metabolism: 23, 22
- Pyrimidine synthesis: 23, 22
- Fatty acid oxidation: 22, 24
- Lysine metabolism: 21, 26
- Aminosugar metabolism: 21, 40
- Glyoxylate and dicarboxylate metabolism: 20, 40
- Vitamin B12 metabolism: 20, 13
- NAD metabolism: 20, 31
- Terpenoid backbone biosynthesis: 20, 17
- Biotin metabolism: 19, 12
- Phenylalanine metabolism: 19, 26
- Tryptophan metabolism: 18, 29
- Peptide metabolism: 18, 10
- Purine catabolism: 17, 28
- Miscellaneous: 17, 32
- Pyrimidine catabolism: 16, 22
- Propanoate metabolism: 16, 33
- Vitamin B2 metabolism: 16, 24
- Histidine metabolism: 16, 18
- Vitamin B6 metabolism: 15, 27
- Sulfur metabolism: 15, 22
- Thiamine metabolism: 15, 23
- Galactose metabolism: 15, 24
- CoA synthesis: 13, 11
- Purine synthesis: 13, 14
- Sphingolipid metabolism: 13, 8
- Glutathione metabolism: 12, 22
- Glutamate metabolism: 12, 22
- Alanine and aspartate metabolism: 12, 16
- Butanoate metabolism: 11, 14
- Tyrosine metabolism: 9, 22
- Heme synthesis: 9, 11
- Inositol phosphate metabolism: 9, 9
- Ascorbate and aldarate metabolism: 8, 13
- Beta-alanine metabolism: 8, 18
- Urea cycle: 8, 18
- N-glycan degradation: 8, 9
- Bile acid metabolism: 6, 2
- Nucleotide sugar metabolism: 6, 22
- Others: 6, 8
- Methane metabolism: 5, 6
- Plant polysaccharide degradation: 5, 4
- Cholesterol metabolism: 5, 8
- O-glycan degradation: 5, 3
- Unassigned: 5, 8
- Aminobenzoate degradation: 4, 6
- Nucleotide salvage pathway: 4, 6
- Phenylpropanoid biosynthesis: 4, 2
- Squalene and cholesterol synthesis: 4, 7
- Primary amine metabolism: 4, 6
- Geraniol degradation: 4, 9
- Nitrogen metabolism: 4, 4
- Vitamin A metabolism: 4, 17
- Zeatin biosynthesis: 3, 4
- Fluorobenzoate degradation: 3, 1
- Benzoate degradation: 3, 2
- Steroid metabolism: 3, 6
- Tetrahydrobiopterin metabolism: 3, 2
- Fatty acid biosynthesis: 3, 2
- Taurine and hypotaurine metabolism: 3, 9
- Selenoamino acid metabolism: 3, 5
- ROS detoxification: 3, 9
- Toluene degradation: 2, 3
- Atrazine degradation: 2, 2
- Oxidative phosphorylation: 2, 3
- Biosynthesis of siderophore group nonribosomal peptides: 2, 3
- Diterpenoid biosynthesis: 2, 1
- tRNA Charging: 2, 3
- Bile acid synthesis: 2, 15
- Histone phosphorylation: 2, 6
- Limonene and pinene degradation: 2, 3
- Naphthalene degradation: 2, 5
- CoA catabolism: 2, 3
- Isoquinoline alkaloid biosynthesis: 2, 2
- Carbon fixation pathways in prokaryotes: 1, 5
- Glycine, serine and threonine metabolism: 1, 1
- Ether lipid metabolism: 1, 1
- Transport, extracellular: 1, 0
- C5-branched dibasic acid metabolism: 1, 2
- Nicotine degradation: 1, 1
- Heparan sulfate degradation: 1, 2
- Glycosphingolipid metabolism: 1, 2
- Arachidonic acid metabolism: 1, 2
- D-Arginine and D-ornithine metabolism: 1, 2
- Cyanoamino acid metabolism: 1, 3
- Lipoate metabolism: 1, 2
- Carbon fixation in photosynthetic organisms: 1, 1